One subsystem of MIT1002_union_SEED_model (C-CoMP-STC/GEM-mit1002), a genome-scale metabolic model of Alteromonas macleodii: 9 reactions and 8 genes.
The model file names no subsystems; reactions are grouped by the subsystem or pathway that their identifiers have in BiGG, VMH, KEGG or MetaCyc, so a group may be only a fragment of its pathway.

1. acyl coenzyme A ligase, EC 6.2.1.3
   ATP + CoA + ddca => PPi + AMP + H+ + Lauroyl-CoA  (cytosol_0)
   Genes: MIT1002_02363 or MIT1002_00765 or MIT1002_02588

2. trans hexadecenoyl acp reductase, EC 1.3.1.9
   NADH + H+ + (2E)-Hexadecenoyl-[acp] <=> NAD + Palmitoyl-ACP  (cytosol_0)
   Genes: MIT1002_03489

3. 3-oxo-octanoyl-[acyl-carrier protein] reductase, EC 1.1.1.100
   NADP + 3-Hydroxy-octanoyl-ACPs <=> NADPH + H+ + 3-oxooctanoyl-acp  (cytosol_0)
   Genes: MIT1002_02505 or MIT1002_01733 or MIT1002_01601

4. acetoacetyl-[acyl-carrier protein] reductase, EC 1.1.1.100
   NADPH + H+ + Acetoacetyl-ACP <=> NADP + Beta-3-hydroxybutyryl-ACPs  (cytosol_0)
   Genes: MIT1002_01601 or MIT1002_01733 or MIT1002_02505

5. crotonyl-[acp] reductase, EC 1.3.1.9
   NADH + H+ + Crotonyl-ACPs <=> NAD + Butyryl-ACP  (cytosol_0)
   Genes: MIT1002_03489

6. trans tetradec 2 enoyl acp reductase, EC 1.3.1.9
   NAD + Myristoyl-ACP <=> NADH + 2 H+ + (2E)-Tetradecenoyl-[acp]  (cytosol_0)
   Genes: MIT1002_03489

7. 3-oxo-palmitoyl-[acyl-carrier protein] synthase, EC 2.3.1.41
   Malonyl-acyl-carrierprotein- + Myristoyl-ACP => CO2 + 3-oxohexadecanoyl-acp + ACP  (cytosol_0)
   Genes: MIT1002_02538

8. 3-oxo-palmitoyl-[acyl-carrier protein] reductase, EC 1.1.1.100
   NADP + O-(S-3R-hydroxyhexadecanoylpantetheine-4'-phosphoryl)-L-serine residue <=> NADPH + H+ + 3-oxohexadecanoyl-acp  (cytosol_0)
   Genes: MIT1002_01733 or MIT1002_02505 or MIT1002_01601

9. trans-delta2-decenoyl-[acp]-reductase, EC 1.3.1.9
   NAD + Decanoyl-ACP <=> NADH + H+ + O-(S-2E-decenoylpantetheine-4'-phosphoryl)-L-serine residue  (cytosol_0)
   Genes: MIT1002_03489

Subsystem: superpathway of fatty acid biosynthesis II (plant)